Lipopolysaccharide biosynthesis in Denitrovibrio acetiphilus (strain DSM 12809 / N2460)
Subsystem of Path2Models BMID000000141457, a genome-scale metabolic model of Denitrovibrio acetiphilus (strain DSM 12809 / N2460). It holds 19 reactions and 22 genes.
The model assigns no subsystems; reactions are grouped by the KEGG pathway of their KEGG reaction, so a group may be only a fragment of its pathway. Arrows are two-way because the pipeline did not curate directions.

reaction | equation | compartment | EC | gene rule | PMID
MNXR4759_i: D-glycero-beta-D-manno-heptose-7-phosphate aldose-ketose-isomerase | sedoheptulose 7-phosphate(2-) ⇌ D-glycero-beta-D-manno-heptose 7-phosphate | intracellular | 5.3.1.28 | Dacet_0259 | -
MNXR2785_i: ATP:D-glycero-beta-D-manno-heptose 7-phosphate 1-phosphotransferase | H(+) + D-glycero-beta-D-manno-heptose 1,7-bisphosphate + ADP ⇌ D-glycero-beta-D-manno-heptose 7-phosphate + ATP | intracellular | 2.7.1.167 | Dacet_1852 | -
MNXR2786_i: D-glycero-beta-D-manno-heptose 1,7-bisphosphate 7-phosphohydrolase | D-glycero-beta-D-manno-heptose 1,7-bisphosphate + H2O ⇌ D-glycero-beta-D-manno-heptose 1-phosphate + phosphate | intracellular | 3.1.3.82 | Dacet_2727 or MetaCyc_GHC2_2770_MONOMER | -
MNXR55602_i: ATP:D-glycero-beta-D-manno-heptose 1-phosphate adenylyltransferase | H(+) + D-glycero-beta-D-manno-heptose 1-phosphate + ATP ⇌ diphosphate(3-) + ADP-D-glycero-D-manno-heptose(2-) | intracellular | 2.7.7.70 | Dacet_1852 | -
MNXR55011_i: ADP-D-glycero-D-manno-heptose 6-epimerase | ADP-D-glycero-D-manno-heptose(2-) ⇌ ADP-L-glycero-beta-D-manno-heptose | intracellular | 5.1.3.20 | Dacet_1851 or MetaCyc_GHC2_1875_MONOMER | -
MNXR3174_i: CTP:3-deoxy-D-manno-octulosonate cytidylyltransferase | H(+) + diphosphate(3-) + CMP-3-deoxy-D-manno-octulosonate ⇌ CTP(3-) + 3-deoxy-D-manno-octulosonate | intracellular | 2.7.7.38 | Dacet_1303 or MetaCyc_GHC2_1316_MONOMER | -
MNXR3175_i: 3-Deoxy-D-manno-octulosonate-8-phosphate 8-phosphohydrolase | phosphate + 3-deoxy-D-manno-octulosonate ⇌ 8-phosphonato-3-deoxy-D-manno-oct-2-ulosonate(3-) + H2O | intracellular | 3.1.3.45 | Dacet_1305 or MetaCyc_GHC2_1318_MONOMER | -
MNXR3176_i: phosphoenolpyruvate:D-arabinose-5-phosphate C-(1-carboxyvinyl)transferase (phosphate-hydrolysing, 2-carboxy-2-oxoethyl-forming) | D-arabinose 5-phosphate + H2O + phosphoenolpyruvate ⇌ 8-phosphonato-3-deoxy-D-manno-oct-2-ulosonate(3-) + phosphate | intracellular | 2.5.1.55, 4.1.2.16 | Dacet_2408 or MetaCyc_GHC2_2440_MONOMER | -
MNXR37169_i: R05146 | (KDO)2-(lauroyl)-lipid IVA + holo-[acyl-carrier protein] ⇌ a dodecanoyl-[acp] + (KDO)2-lipid IVA | intracellular | 2.3.1.- | Dacet_0321 | -
MNXR3620_i: CMP-3-deoxy-D-manno-oct-2-ulosonate:(KDO)-lipid IVA 3-deoxy-D-manno-oct-2-ulosonate transferase | H(+) + CMP + (KDO)2-lipid IVA ⇌ (KDO)-lipid IVA + CMP-3-deoxy-D-manno-octulosonate | intracellular | 2.4.99.13 | Dacet_0322 | -
MNXR3619_i: CMP-3-deoxy-D-manno-oct-2-ulosonate:lipid IVA 3-deoxy-D-manno-oct-2-ulosonate transferase | H(+) + (KDO)-lipid IVA + CMP ⇌ lipid IVA(4-) + CMP-3-deoxy-D-manno-octulosonate | intracellular | 2.4.99.12 | Dacet_0322 | -
MNXR5010_i: ATP:2,3,2',3'-tetrakis(3-hydroxytetradecanoyl)-D-glucosaminyl-beta-D-1,6-glucosaminyl-alpha-phosphate 4-O'-phosphotransferase | H(+) + lipid IVA(4-) + ADP ⇌ lipid A disaccharide + ATP | intracellular | 2.7.1.130 | Dacet_0098 or MetaCyc_GHC2_99_MONOMER | -
MNXR55674_i: UDP-2,3-bis(3-hydroxytetradecanoyl)glucosamine:2,3-bis-(3-hydroxytetradecanoyl)-alpha-D-glucosaminyl-1-phosphate 2,3-bis(3-hydroxytetradecanoyl)-glucosaminyltransferase | H(+) + lipid A disaccharide + UDP ⇌ UDP-2,3-bis(3-hydroxytetradecanoyl)-D-glucosamine(2-) + lipid X(2-) | intracellular | 2.4.1.182 | Dacet_0286 or MetaCyc_GHC2_288_MONOMER | -
MNXR5314_i: UDP-2,3-bis[(3R)-3-hydroxymyristoyl]-alpha-D-glucosamine 2,3-bis[(3R)-3-hydroxymyristoyl]-beta-D-glucosaminyl 1-phosphate phosphohydrolase | 2 H(+) + lipid X(2-) + UMP(2-) ⇌ UDP-2,3-bis(3-hydroxytetradecanoyl)-D-glucosamine(2-) + H2O | intracellular | 3.6.1.54 | - | -
MNXR36061_i: (3R)-3-hydroxymyristoyl-[acyl-carrier protein]:UDP-3-O-[(3R)-3-hydroxymyristoyl]-alpha-D-glucosamine N-acetyltransferase | UDP-2,3-bis(3-hydroxytetradecanoyl)-D-glucosamine(2-) + holo-[acyl-carrier protein] ⇌ (3R)-3-Hydroxytetradecanoyl-[acyl-carrier protein] + UDP-3-O-[(3R)-3-hydroxytetradecanoyl]-D-glucosamine(1-) | intracellular | 2.3.1.191 | Dacet_2294 | -
MNXR36064_i: (R)-3-Hydroxytetradecanoly-[acyl-carrier-protein]:UDP-N-acetyl-glucosamine 3-O-(3-hydroxytetradecanoyl)transferase | UDP-3-O-[(3R)-3-hydroxytetradecanoyl]-N-acetyl-alpha-D-glucosamine + holo-[acyl-carrier protein] ⇌ (3R)-3-Hydroxytetradecanoyl-[acyl-carrier protein] + UDP-N-acetyl-alpha-D-glucosamine(2-) | intracellular | 2.3.1.129 | Dacet_2292 | -
MNXR56025_i: UDP-3-O-[(3R)-3-hydroxymyristoyl]-N-acetylglucosamine amidohydrolase | H2O + UDP-3-O-[(3R)-3-hydroxytetradecanoyl]-N-acetyl-alpha-D-glucosamine ⇌ UDP-3-O-[(3R)-3-hydroxytetradecanoyl]-D-glucosamine(1-) + acetate | intracellular | 3.5.1.108 | Dacet_2771 or MetaCyc_GHC2_2814_MONOMER | -
MNXR9056_i: D-glycero-alpha-D-manno-heptose 1,7-bisphosphate 7-phosphohydrolase | H2O + D-glycero-alpha-D-manno-heptose 1,7-bisphosphate ⇌ D-glycero-alpha-D-manno-heptose 1-phosphate + phosphate | intracellular | 3.1.3.83 | Dacet_2727 | -
MNXR19003_i: D-glycero-alpha-D-manno-heptose 7-phosphate aldose-ketose-isomerase | sedoheptulose 7-phosphate(2-) ⇌ D-glycero-alpha-D-manno-heptose 7-phosphate | intracellular | 5.3.1.28 | Dacet_0259 | -